Organism: Homo sapiens
Category: Metabolite Pathway / Metabolic

Summary
A triglyceride (TG, triacylglycerol, TAG, or triacylglyceride) is an ester derived from glycerol and three fatty acids. Triglycerides are the main constituents of body fat in humans and other animals, as well as vegetable fat. They are also present in the blood to enable the bidirectional transference of adipose fat and blood glucose from the liver, and are a major component of human skin oils. (Wikipedia) De novo biosynthesis of triglycerides is also known as the phosphatidic acid pathway, and it is mainly associated with the liver and adipose tissue. All membrane-localized enzymes are coloured dark green in the image. First, dihydroxyacetone phosphate (or glycerone phosphate) from glycolysis is used by the cytosolic enzyme glycerol-3-phosphate dehydrogenase [NAD(+)] to synthesize sn-glycerol 3-phosphate. Second, the mitochondrial outer membrane enzyme glycerol-3-phosphate acyltransferase esterifies an acyl-group to the sn-1 position of sn-glycerol 3-phosphate to form 1-acyl-sn-glycerol 3-phosphate (lysophosphatidic acid or LPA). The next three steps are localized to the endoplasmic reticulum membrane. The enzyme 1-acyl-sn-glycerol-3-phosphate acyltransferase converts LPA into phosphatidic acid (1,2-diacyl-sn-glycerol 3-phosphate) by esterifying an acyl-group to the sn-2 position of the glycerol backbone. Next, magnesium-dependent phosphatidate phosphatase catalyzes the conversion of phosphatidic acid into diacylglycerol. Last, the enzyme diacylglycerol O-acyltransferase synthesizes triacylglycerol from diacylglycerol and a fatty acyl-CoA.

Steps
1. NADH + Dihydroxyacetone phosphate + Hydrogen Ion => NAD + Glycerol 3-phosphate; enzyme: Glycerol-3-phosphate dehydrogenase [NAD(+)], cytoplasmic (GPD1)
2. Eicosanoyl-CoA + Glycerol 3-phosphate => Coenzyme A + LPA(20:0/0:0); enzyme: Glycerol-3-phosphate acyltransferase 1, mitochondrial (GPAM)
3. LPA(20:0/0:0) + Heneicosanoyl-CoA => Coenzyme A + PA(20:0/21:0); enzyme: 1-acyl-sn-glycerol-3-phosphate acyltransferase alpha (AGPAT1)
4. Water + PA(20:0/21:0) => DG(20:0/21:0/0:0) + Phosphate; enzyme: Phosphatidate phosphatase LPIN1 (LPIN1)
5. Anteisotridecanoyl-CoA + DG(20:0/21:0/0:0) => Coenzyme A + TG(20:0/21:0/a-13:0); enzyme: Diacylglycerol O-acyltransferase 1 (DGAT1)

Linked pathways
Glycolysis via Dihydroxyacetone phosphate

Proteins
Glycerol-3-phosphate acyltransferase 1, mitochondrial (GPAM, Q9HCL2); Glycerol-3-phosphate dehydrogenase [NAD(+)], cytoplasmic (GPD1, P21695); 1-acyl-sn-glycerol-3-phosphate acyltransferase alpha (AGPAT1, Q99943); Diacylglycerol O-acyltransferase 1 (DGAT1, O75907); Phosphatidate phosphatase LPIN1 (LPIN1, Q14693)

Metabolites
Anteisotridecanoyl-CoA; Coenzyme A; DG(20:0/21:0/0:0); Dihydroxyacetone phosphate; Eicosanoyl-CoA; Glycerol 3-phosphate; Heneicosanoyl-CoA; Hydrogen Ion; LPA(20:0/0:0); NAD; NADH; PA(20:0/21:0); Phosphate; TG(20:0/21:0/a-13:0); Water

References
PMID 18238778, PMID 21873652, PMID 16214399, PMID 8944226, PMID 24549054, PMID 7772607, PMID 14702039, PMID 17974005

Pathway: De Novo Triacylglycerol Biosynthesis TG(20:0/21:0/a-13:0) (SMP0033856, PW034758)